One subsystem of 1280940.3 (emmamglass/PATHGENN), a genome-scale metabolic model of Mycoplasmoides pneumoniae M2592: 7 reactions and 10 genes.
The model file names no subsystems; reactions are grouped by the subsystem or pathway that their identifiers have in BiGG, VMH, KEGG or MetaCyc, so a group may be only a fragment of its pathway.
The model names genes by KEGG entries, such as mhs:MOS_199. These are probably homologs, not this organism's own genes.

- D-Mannitol + Protein N-pros-phosphohistidine <-> 1-O-phosphonato-D-mannitol + Protein histidine in the cytosol. Protein-N(pai)-phosphohistidine:sugar N(pai)-phosphotransferase (EC 2.7.1.69), encoded by mhs:MOS_199 or mpm:MPNA6510 or mpn:MPN653 or dat:HRM2_08670.
- D-Fructose + Protein N-pros-phosphohistidine <-> D-fructose-1-phosphate + Protein histidine in the cytosol. Protein-N(pai)-phosphohistidine:sugar N(pai)-phosphotransferase (EC 2.7.1.69), encoded by mpm:MPNA0780.
- D-fructose-1-phosphate <-> D-Glyceraldehyde + Glycerone-phosphate in the cytosol. D-Fructose 1-phosphate D-glyceraldehyde-3-phosphate-lyase (EC 4.1.2.13), encoded by mpm:MPNA0250.
- ATP + D-fructose-1-phosphate <-> ADP + H+ + D-fructose-1,6-bisphosphate in the cytosol. Fructose-1-Phosphate Kinase (EC 2.7.1.56), encoded by mpm:MPNA0790.
- D-Allose 6-phosphate <-> Allulose 6-phosphate in the cytosol. D-Allose-6-Phosphate Aldose-Ketose-Isomerase (EC 5.3.1.-), encoded by mpn:MPN595.
- D-Mannose1-phosphate <-> D-mannose-6-phosphate in the cytosol. D-Mannose 6-phosphate 1,6-phosphomutase (EC 5.4.2.8), encoded by mpm:MPNA0660.
- D-mannitol-1-phosphate + NAD <-> NADH + H+ + 6-O-phosphonato-beta-D-fructofuranose in the cytosol. D-Mannitol-1-Phosphate:Nad+ 5-Oxidoreductase (EC 1.1.1.140), encoded by mpj:MPNE_0760.

Genes: mpm:MPNA0250, mpm:MPNA0790, mhs:MOS_199, mpm:MPNA6510, mpn:MPN653, dat:HRM2_08670, mpn:MPN595, mpm:MPNA0660, mpj:MPNE_0760, mpm:MPNA0780

Subsystem: Fructose and mannose metabolism